61647.65 (emmamglass/ProbioticsAndWomensHealth): Pantothenate and CoA biosynthesis
Organism: Pluralibacter gergoviae
15 reactions and 24 genes.
The model file names no subsystems; reactions are grouped by the subsystem or pathway that their identifiers have in BiGG, VMH, KEGG or MetaCyc, so a group may be only a fragment of its pathway.
The model names genes by KEGG entries, such as pge:LG71_04030. These are probably homologs, not this organism's own genes.

1. Acetolactate Synthase (rxn33164_c), EC 2.2.1.6
   2 Pyruvate + H+ => CO2 + ALCTT  (cytosol)
   Genes: pge:LG71_04030 or pge:LG71_04025 or rub:GBA63_11955 or pge:LG71_00125 or pge:LG71_24690 or pge:LG71_04835 or pge:LG71_24695 or pge:LG71_04840

2. 2,3-Dihydroxy-3-Methylbutanoate:Nadp+ Oxidoreductase (Isomerizing) (rxn33637_c), EC 1.1.1.86
   ALCTT + NADPH + H+ <=> 2,3-Dihydroxy-isovalerate + NADP  (cytosol)
   Genes: pge:LG71_04865

3. 2,3-Dihydroxy-3-methylbutanoate hydro-lyase (rxn32553_c), EC 4.2.1.9
   2,3-Dihydroxy-isovalerate => H2O + 3-Methyl-2-oxobutanoate  (cytosol)
   Genes: pge:LG71_04850

4. 3-CH3-2-OXOBUTANOATE-OH-CH3-XFER-RXN (rxn30578_c), EC 2.1.2.11
   H2O + 3-Methyl-2-oxobutanoate + 5-10-Methylenetetrahydrofolate <=> 2-Dehydropantoate + Tetrahydrofolate  (cytosol)
   Genes: pge:LG71_24355

5. (R)-Pantoate:NADP+ 2-oxidoreductase (rxn37906_c), EC 1.1.1.169
   NADP + Pantoate <=> NADPH + H+ + 2-Dehydropantoate  (cytosol)
   Genes: sdz:Asd1617_00381 or pge:LG71_23205

6. ATP:pantothenate 4'-phosphotransferase (rxn02128_c), EC 2.7.1.33, 2.7.1.34
   Pantetheine + ATP <=> Phosphopantetheine + ADP + H+  (cytosol)
   Genes: pge:LG71_01940

7. Dephospho-CoA nucleotidohydrolase (rxn02176_c), EC 3.6.1.9
   Dephospho-CoA + H2O <=> Phosphopantetheine + AMP + 2 H+  (cytosol)
   Genes: pge:LG71_09435

8. Pantetheine-Phosphate Adenylyltransferase (rxn32643_c), EC 2.7.7.3
   ATP + Phosphopantetheine => PPi + Dephospho-CoA  (cytosol)
   Genes: pge:LG71_03355

9. Dephospho-Coa Kinase (rxn33067_c), EC 2.7.1.24
   ATP + Dephospho-CoA => ADP + CoA + H+  (cytosol)
   Genes: pge:LG71_24570 or asu:Asuc_0609

10. [Acyl-carrier-protein] 4'-pantetheine-phosphohydrolase (rxn06022_c), EC 3.1.4.14
   H2O + ACP <=> apo-ACP + 2 H+ + Phosphopantetheine  (cytosol)
   Genes: pge:LG71_23310

11. CoA:apo-[acyl-carrier-protein] pantetheinephosphotransferase (rxn06023_c), EC 2.7.8.-, 2.7.8.7
   apo-ACP + CoA <=> Adenosine 3-5-bisphosphate + ACP  (cytosol)
   Genes: orb:IPMB12_02670 or pge:LG71_03090 or pge:LG71_10735 or nci:NCTC10296_00707

12. ATP:pantothenate 4'-phosphotransferase (rxn12510_c), EC 2.7.1.33
   ATP + PAN <=> 4-phosphopantothenate + ADP + H+  (cytosol)
   Genes: pge:LG71_01940

13. (R)-4'-Phosphopantothenate:L-Cysteine Ligase (rxn09177_c), EC 6.3.2.5
   4-phosphopantothenate + CTP + L-Cysteine => PPi + CMP + 2 H+ + (R)-4'-Phosphopantothenoyl-L-cysteine  (cytosol)
   Genes: pge:LG71_03380

14. ATP:pantothenate 4'-phosphotransferase (rxn03047_c), EC 2.7.1.33
   N-Pantothenoylcysteine + ATP <=> (R)-4'-Phosphopantothenoyl-L-cysteine + ADP + H+  (cytosol)
   Genes: pge:LG71_01940

15. N-[(R)-4'-Phosphopantothenoyl]-L-cysteine carboxy-lyase (rxn02341_c), EC 4.1.1.36
   (R)-4'-Phosphopantothenoyl-L-cysteine + H+ => CO2 + Phosphopantetheine  (cytosol)
   Genes: pge:LG71_03380